One subsystem of NT5037 (franciscozorrilla/melanie_screen_GEMs), a genome-scale metabolic model of an organism or community that the file does not name: 11 reactions and 13 genes.
The model file names no subsystems; reactions are grouped by the subsystem or pathway that their identifiers have in BiGG, VMH, KEGG or MetaCyc, so a group may be only a fragment of its pathway.

1. N-Formyl-L-glutamate amidohydrolase, EC 3.5.1.68
   H2O + N-Formyl-L-glutamate => Formate + L-Glutamate + 2 H+  (cytosol)
   Genes: NC_014376_1_3108

2. Histidinol-phosphate transaminase, EC 2.6.1.9
   L-Glutamate + 3-(Imidazol-4-yl)-2-oxopropyl phosphate => 2-Oxoglutarate + L-Histidinol phosphate  (cytosol)
   Genes: NC_014376_1_1254

3. Histidinol-phosphatase, EC 3.1.3.15
   H2O + L-Histidinol phosphate => L-Histidinol + Phosphate  (cytosol)
   Genes: NC_014376_1_467 or NC_014376_1_827

4. Histidinol dehydrogenase, EC 1.1.1.23
   H2O + L-Histidinol + 2 NAD+ => 3 H+ + L-Histidine + 2 NADH  (cytosol)
   Genes: NC_014376_1_1959

5. Phosphoribosylpyrophosphate synthetase, EC 2.7.6.1
   ATP + Alpha-D-Ribose 5-phosphate <=> AMP + H+ + 5-Phospho-alpha-D-ribose 1-diphosphate  (cytosol)
   Genes: NC_014376_1_116 or NC_014376_1_2079

6. ATP phosphoribosyltransferase, EC 2.4.2.17
   ATP + 5-Phospho-alpha-D-ribose 1-diphosphate => Diphosphate + 1-(5-Phosphoribosyl)-ATP  (cytosol)
   Genes: NC_014376_1_1958

7. Phosphoribosyl-ATP pyrophosphatase, EC 3.6.1.31
   H2O + 1-(5-Phosphoribosyl)-ATP => H+ + Diphosphate + 1-(5-Phosphoribosyl)-AMP  (cytosol)
   Genes: NC_014376_1_1962

8. Phosphoribosyl-AMP cyclohydrolase, EC 3.5.4.19
   H2O + 1-(5-Phosphoribosyl)-AMP => 1-(5-Phosphoribosyl)-5-[(5-phosphoribosylamino)methylideneamino]imidazole-4-carboxamide  (cytosol)
   Genes: NC_014376_1_1962

9. 1-(5-phosphoribosyl)-5-[(5-phosphoribosylamino)methylideneamino)imidazole-4-carboxamide isomerase, EC 5.3.1.16
   1-(5-Phosphoribosyl)-5-[(5-phosphoribosylamino)methylideneamino]imidazole-4-carboxamide <=> 5-[(5-phospho-1-deoxyribulos-1-ylamino)methylideneamino]-1-(5-phosphoribosyl)imidazole-4-carboxamide  (cytosol)
   Genes: NC_014376_1_1961

10. Imidazole-glycerol-3-phosphate synthase, EC 4.1.3.-
   L-Glutamine + 5-[(5-phospho-1-deoxyribulos-1-ylamino)methylideneamino]-1-(5-phosphoribosyl)imidazole-4-carboxamide => 5-Amino-1-(5-Phospho-D-ribosyl)imidazole-4-carboxamide + D-erythro-1-(Imidazol-4-yl)glycerol 3-phosphate + L-Glutamate + H+  (cytosol)
   Genes: NC_014376_1_3332 or NC_014376_1_3333 or (NC_014376_1_3332 and NC_014376_1_3333)

11. Imidazoleglycerol-phosphate dehydratase, EC 4.2.1.19
   D-erythro-1-(Imidazol-4-yl)glycerol 3-phosphate => H2O + 3-(Imidazol-4-yl)-2-oxopropyl phosphate  (cytosol)
   Genes: NC_014376_1_1960

Genes: NC_014376_1_1958, NC_014376_1_1959, NC_014376_1_467, NC_014376_1_827, NC_014376_1_1254, NC_014376_1_3332, NC_014376_1_3333, NC_014376_1_1960, NC_014376_1_3108, NC_014376_1_1962, NC_014376_1_1961, NC_014376_1_116, NC_014376_1_2079

Subsystem: Histidine metabolism